Porphyrin metabolism in Homo sapiens
Subsystem of blankName (QuantitativeBiology/ai-hackathon-humangem), a genome-scale metabolic model of Homo sapiens. It holds 28 reactions and 22 genes.

- 2-amino-3-oxoadipate + H+ → 5-aminolevulinate + CO2 in the mitochondria. MAR04657 (EC 2.3.1.37), encoded by ALAS1 or ALAS2 or CPNE7. PMID 7592562.
- 2 5-aminolevulinate → H+ + 2 H2O + porphobilinogen in the cytosol. 5-aminolevulinate hydro-lyase (adding 5-aminolevulinate and cyclizing (EC 4.2.1.24), encoded by ALAD. PMID 15144063, 2394940.
- H2O + 4 porphobilinogen → 4 H+ + hydroxymethylbilane + 4 NH3 in the cytosol. porphobilinogen:(4-[2-carboxyethyl]-3-[carboxymethyl]pyrrol-2-yl)methyltransferase (hydrolysing) (EC 2.5.1.61), encoded by HMBS. PMID 1418238.
- hydroxymethylbilane → H2O + uroporphyrinogen III in the cytosol. Hydroxymethylbilane hydro-lyase(cyclizing) (EC 4.2.1.75), encoded by UROS. PMID 3138984, 6466301, 7092213.
- 4 H+ + uroporphyrinogen III → 4 CO2 + coproporphyrinogen III in the cytosol. Uroporphyrinogen-III carboxy-lyase (EC 4.1.1.37), encoded by UROD.
- coproporphyrinogen III + 2 H+ + O2 → 2 CO2 + 2 H2O + protoporphyrinogen IX in the cytosol. Coproporphyrinogen:oxygen oxidoreductase(decarboxylating) (EC 1.3.3.3), encoded by CPOX. PMID 11248690, 16176984, 16239244.
- 3 O2 + protoporphyrinogen IX → 3 H2O2 + protoporphyrin in the cytosol. protoporphyrinogen-IX:oxygen oxidoreductase (EC 1.3.3.4), encoded by PPOX.
- Fe2+ + protoporphyrin → 2 H+ + heme in the cytosol. Ferrochelatase, Cytosol, no gene assigned. PMID 21749716.
- globin + heme → hemoglobin in the cytosol. MAR09717, no gene assigned.
- 3 FADH2 + 2 H+ + hemoglobin + 3 O2 → biliverdin + CO + 3 FAD + Fe3+ + globin + 3 H2O in the cytosol. MAR04763 (EC 1.14.99.3), encoded by HMOX1 or HMOX2.
- biliverdin + H+ + NADH → bilirubin + NAD+ in the cytosol. Bilirubin:NAD+ oxidoreductase (EC 1.3.1.24), encoded by BLVRB or BLVRA.
- biliverdin + H+ + NADPH → bilirubin + NADP+ in the cytosol. Bilirubin:NADP+ oxidoreductase (EC 1.5.1.30, 1.3.1.24), encoded by BLVRB or BLVRA.
- farnesyl-PP + H2O + heme → PPi + Fe(II)-heme o in the cytosol. MAR20091 (EC 2.5.1.-, 2.5.1.141), encoded by COX10.
- 1.5 O2 + protoporphyrinogen IX → 3 H2O + protoporphyrin in the cytosol. Protoporphyrinogen Oxidase (Aerobic), no gene assigned. PMID 21749716.
- coproporphyrin III + 6 H+ ⇌ coproporphyrinogen III in the cytosol. MAR04770, no gene assigned. PMID 11281297.
- 6 H+ + uroporphyrin III ⇌ uroporphyrinogen III in the cytosol. MAR04768, no gene assigned. PMID 11281297.
- 6 H+ + uroporphyrin I ⇌ uroporphyrinogen III in the cytosol. MAR04769, no gene assigned. PMID 11281297.
- H2O + uroporphyrinogen I ⇌ hydroxymethylbilane in the cytosol. MAR04771, no gene assigned.
- 3 O2 + protoporphyrinogen IX → 3 H2O2 + protoporphyrin in the mitochondria. protoporphyrinogen-IX:oxygen oxidoreductase (EC 1.3.3.4), encoded by PPOX. PMID 14535846, 16621625, 9578577.
- Fe2+ + protoporphyrin → 2 H+ + heme in the mitochondria. Ferrochelatase, Mitochondrial (EC 4.99.1.1), encoded by FECH. PMID 7983009, 11175906, 11215517, 11853551, 11947230, 1624416, 182145, 2310748, 3196293, 3702737, 406931, 6425295, 7309736, 8818224, 9712849, 9808757.
- apocytochrome-C + heme → cytochrome-C in the mitochondria. Cytochrome c apocytochrome-c-lyase (EC 4.4.1.17), encoded by HCCS.
- H2O + heme + farnesyl-PP → PPi + Fe(II)-heme o in the mitochondria. MAR20090 (EC 2.5.1.-, 2.5.1.141), encoded by COX10.
- 4 H+ + uroporphyrinogen I → 4 CO2 + coproporphyrinogen I in the cytosol. Uroporphyrinogen I carboxy-lyase (EC 4.1.1.37), encoded by UROD. PMID 17360334.
- coproporphyrin I + 6 H+ ⇌ coproporphyrinogen I in the cytosol. MAR04773, no gene assigned. PMID 11281297.
- 3 O2 + 2 protoporphyrinogen IX → 6 H2O + 2 protoporphyrin in the mitochondria. Protoporphyrinogen Oxidase, Mitochondrial (EC 1.3.3.4), encoded by PPOX. PMID 8771201.
- H2O + farnesyl-PP + heme → PPi + Fe(II)-heme o in the nucleus. MAR20092 (EC 2.5.1.-, 2.5.1.141), encoded by COX10.
- 4 Fe2+ + 4 H+ + O2 → 4 Fe3+ + 2 H2O in the extracellular. Fe(II):oxygen oxidoreductase (EC 1.16.3.1), encoded by CP or HPS3 or FXN or FTH1 or FTMT. PMID 16405854, 2154449, 9162052, 9722559.
- ascorbate + 2 Fe3+ → dehydroascorbic acid + 2 Fe2+ + 2 H+ in the extracellular. MAR06395 (EC 1.-.-.-), encoded by CYBRD1.